Fructose and mannose metabolism in Pseudoflavonifractor sp. Marseille-P3106
Subsystem of 1871015.0 (lanl/friendlyNets), a genome-scale metabolic model of Pseudoflavonifractor sp. Marseille-P3106. It holds 3 reactions and 3 genes.
The model file names no subsystems; reactions are grouped by the subsystem or pathway that their identifiers have in BiGG, VMH, KEGG or MetaCyc, so a group may be only a fragment of its pathway.

- L-Sorbose + Protein N-pros-phosphohistidine ⇌ L-Sorbose 1P + Protein histidine in the cytosol. Protein-N(pai)-phosphohistidine:sugar N(pai)-phosphotransferase (EC 2.7.1.69), encoded by MBU5435077.1.
- ATP + D-fructose-1-phosphate → ADP + H+ + D-fructose-1,6-bisphosphate in the cytosol. ATP:D-fructose-1-phosphate 6-phosphotransferase (EC 2.7.1.56), encoded by MBU5435195.1.
- D-fructose-1-phosphate ⇌ D-Glyceraldehyde + Glycerone-phosphate in the cytosol. D-Fructose 1-phosphate D-glyceraldehyde-3-phosphate-lyase (EC 4.1.2.13), encoded by MBU5434763.1.